Pathway: Valine, leucine and isoleucine biosynthesis - Staphylococcus aureus subsp. aureus T0131 (MRSA)
KEGG pathway sut00290
Organism: Staphylococcus aureus subsp. aureus T0131 (MRSA) (Prokaryotes > Bacteria > Bacilli > Staphylococcus)
Genes are placed on KEGG's reference pathway by orthology. The organism may not use every step.
Class: Metabolism > Amino acid metabolism

Valine/isoleucine biosynthesis, pyruvate => valine / 2-oxobutanoate => isoleucine (module M00019, complete in this genome)
1) Pyruvate => (S)-2-Acetolactate. (S)-2-Acetolactate + CO2 <=> 2 Pyruvate (R00226, EC 2.2.1.6). Catalysed by acetolactate synthase I/II/III large subunit: SAT0131_02207, SAT0131_02383; acetolactate synthase I/III small subunit: SAT0131_02208.
2) (S)-2-Acetolactate <=> 3-Hydroxy-3-methyl-2-oxobutanoic acid (R05071, EC 1.1.1.86). Catalysed by ketol-acid reductoisomerase: SAT0131_02209.
3) 3-Hydroxy-3-methyl-2-oxobutanoic acid <=> (R)-2,3-Dihydroxy-3-methylbutanoate. (R)-2,3-Dihydroxy-3-methylbutanoate + NADP+ <=> 3-Hydroxy-3-methyl-2-oxobutanoic acid + NADPH + H+ (R04440, EC 1.1.1.86). Catalysed by ketol-acid reductoisomerase: SAT0131_02209.
- Alternative to steps 2-3: (S)-2-Acetolactate => (R)-2,3-Dihydroxy-3-methylbutanoate. (R)-2,3-Dihydroxy-3-methylbutanoate + NADP+ <=> (S)-2-Acetolactate + NADPH + H+ (R04439, EC 1.1.1.86). Catalysed by ketol-acid reductoisomerase: SAT0131_02209.
4) (R)-2,3-Dihydroxy-3-methylbutanoate => 3-Methyl-2-oxobutanoic acid. (R)-2,3-Dihydroxy-3-methylbutanoate <=> 3-Methyl-2-oxobutanoic acid + H2O (R04441, EC 4.2.1.9). Catalysed by dihydroxy-acid dehydratase: SAT0131_02206.
5) 3-Methyl-2-oxobutanoic acid => L-Valine. L-Valine + 2-Oxoglutarate <=> 3-Methyl-2-oxobutanoic acid + L-Glutamate (R01214, EC 2.6.1.42). Catalysed by branched-chain amino acid aminotransferase: SAT0131_00607.
6) New starting compound: 2-Oxobutanoate => (S)-2-Aceto-2-hydroxybutanoate. Pyruvate + 2-Oxobutanoate <=> (S)-2-Aceto-2-hydroxybutanoate + CO2 (R08648, EC 2.2.1.6). Catalysed by acetolactate synthase I/II/III large subunit: SAT0131_02207, SAT0131_02383; acetolactate synthase I/III small subunit: SAT0131_02208.
7) (S)-2-Aceto-2-hydroxybutanoate <=> (R)-3-Hydroxy-3-methyl-2-oxopentanoate (R05069, EC 1.1.1.86). Catalysed by ketol-acid reductoisomerase: SAT0131_02209.
8) (R)-3-Hydroxy-3-methyl-2-oxopentanoate <=> (R)-2,3-Dihydroxy-3-methylpentanoate. (R)-2,3-Dihydroxy-3-methylpentanoate + NADP+ <=> (R)-3-Hydroxy-3-methyl-2-oxopentanoate + NADPH + H+ (R05068, EC 1.1.1.86). Catalysed by ketol-acid reductoisomerase: SAT0131_02209.
9) (R)-2,3-Dihydroxy-3-methylpentanoate => (S)-3-Methyl-2-oxopentanoic acid. (R)-2,3-Dihydroxy-3-methylpentanoate <=> (S)-3-Methyl-2-oxopentanoic acid + H2O (R05070, EC 4.2.1.9). Catalysed by dihydroxy-acid dehydratase: SAT0131_02206.
10) (S)-3-Methyl-2-oxopentanoic acid => L-Isoleucine. L-Isoleucine + 2-Oxoglutarate <=> (S)-3-Methyl-2-oxopentanoic acid + L-Glutamate (R02199, EC 2.6.1.42). Catalysed by branched-chain amino acid aminotransferase: SAT0131_00607.

Leucine biosynthesis, 2-oxoisovalerate => 2-oxoisocaproate (module M00432, complete in this genome)
1) 3-Methyl-2-oxobutanoic acid + Acetyl-CoA => alpha-Isopropylmalate. alpha-Isopropylmalate + CoA <=> Acetyl-CoA + 3-Methyl-2-oxobutanoic acid + H2O (R01213, EC 2.3.3.13). Catalysed by 2-isopropylmalate synthase: SAT0131_01010, SAT0131_02210.
2) alpha-Isopropylmalate <=> (2R,3S)-3-Isopropylmalate. alpha-Isopropylmalate <=> 2-Isopropylmaleate + H2O (R03968, EC 4.2.1.33). Catalysed by 3-isopropylmalate/(R)-2-methylmalate dehydratase large subunit: SAT0131_02212; 3-isopropylmalate/(R)-2-methylmalate dehydratase small subunit: SAT0131_02213. Then: (2R,3S)-3-Isopropylmalate <=> 2-Isopropylmaleate + H2O (R04001, EC 4.2.1.33). Catalysed by 3-isopropylmalate/(R)-2-methylmalate dehydratase large subunit: SAT0131_02212; 3-isopropylmalate/(R)-2-methylmalate dehydratase small subunit: SAT0131_02213.
3) (2R,3S)-3-Isopropylmalate => 4-Methyl-2-oxopentanoate. (2R,3S)-3-Isopropylmalate + NAD+ <=> (2S)-2-Isopropyl-3-oxosuccinate + NADH + H+ (R04426, EC 1.1.1.85). Catalysed by 3-isopropylmalate dehydrogenase: SAT0131_02211. Then: 4-Methyl-2-oxopentanoate + CO2 <=> (2S)-2-Isopropyl-3-oxosuccinate (R01652). Non-enzymatic.

Isoleucine biosynthesis, pyruvate => 2-oxobutanoate (module M00535, partly present)
1) Pyruvate => (R)-2-Methylmalate. Reaction R07399. No gene is listed for this step.
2) (R)-2-Methylmalate => 2-Methylmaleate. (R)-2-Methylmalate <=> 2-Methylmaleate + H2O (R03896, EC 4.2.1.35). Catalysed by 3-isopropylmalate/(R)-2-methylmalate dehydratase large subunit: SAT0131_02212; 3-isopropylmalate/(R)-2-methylmalate dehydratase small subunit: SAT0131_02213.
3) 2-Methylmaleate => D-erythro-3-Methylmalate. 2-Methylmaleate + H2O <=> D-erythro-3-Methylmalate (R03898, EC 4.2.1.35). Catalysed by 3-isopropylmalate/(R)-2-methylmalate dehydratase large subunit: SAT0131_02212; 3-isopropylmalate/(R)-2-methylmalate dehydratase small subunit: SAT0131_02213.
4) D-erythro-3-Methylmalate => 2-Oxobutanoate. 2-Oxobutanoate + CO2 + NADH + H+ <=> D-erythro-3-Methylmalate + NAD+ (R00994, EC 1.1.1.85). Catalysed by 3-isopropylmalate dehydrogenase: SAT0131_02211.

Further reactions
- L-Threonine => 2-Oxobutanoate. L-Threonine <=> 2-Oxobutanoate + Ammonia (R00996, EC 4.3.1.19). Catalysed by threonine dehydratase: SAT0131_01526, SAT0131_02214.
- L-Leucine <=> 4-Methyl-2-oxopentanoate. L-Leucine + 2-Oxoglutarate <=> 4-Methyl-2-oxopentanoate + L-Glutamate (R01090, EC 2.6.1.42). Catalysed by branched-chain amino acid aminotransferase: SAT0131_00607.

Modules complete in this genome
- Valine/isoleucine biosynthesis, pyruvate => valine / 2-oxobutanoate => isoleucine (M00019)
- Isoleucine biosynthesis, threonine => 2-oxobutanoate => isoleucine (M00570)
- Leucine biosynthesis, 2-oxoisovalerate => 2-oxoisocaproate (M00432)
